# De Novo Triacylglycerol Biosynthesis TG(22:0/22:1(13Z)/22:1(13Z)) (SMP0076995, PW078011)

Organism: Bos taurus
Category: Metabolic

## Description
A triglyceride (TG, triacylglycerol, TAG, or triacylglyceride) is an ester derived from glycerol and three fatty acids. Triglycerides are the main constituents of body fat in humans and other animals, as well as vegetable fat. They are also present in the blood to enable the bidirectional transference of adipose fat and blood glucose from the liver, and are a major component of human skin oils (Wikipedia). De novo biosynthesis of triglycerides is also known as the phosphatidic acid pathway, and it is mainly associated with the liver and adipose tissue. All membrane-localized enzymes are coloured dark green in the image. First, dihydroxyacetone phosphate (or glycerone phosphate) from glycolysis is used by the cytosolic enzyme glycerol-3-phosphate dehydrogenase [NAD(+)] to synthesize sn-glycerol 3-phosphate. Second, the mitochondrial outer membrane enzyme glycerol-3-phosphate acyltransferase esterifies an acyl-group to the sn-1 position of sn-glycerol 3-phosphate to form 1-acyl-sn-glycerol 3-phosphate (lysophosphatidic acid or LPA). The next three steps are localized to the endoplasmic reticulum membrane. The enzyme 1-acyl-sn-glycerol-3-phosphate acyltransferase converts LPA into phosphatidic acid (1,2-diacyl-sn-glycerol 3-phosphate) by esterifying an acyl-group to the sn-2 position of the glycerol backbone. Next, magnesium-dependent phosphatidate phosphatase catalyzes the conversion of phosphatidic acid into diacylglycerol. Last, the enzyme diacylglycerol O-acyltransferase synthesizes triacylglycerol from diacylglycerol and a fatty acyl-CoA.

## Reactions and transport
1. NADH + Dihydroxyacetone phosphate + Hydrogen Ion => NAD + Glycerol 3-phosphate; enzyme: Glycerol-3-phosphate dehydrogenase [NAD(+)], cytoplasmic (GPD1)
2. Docosanoyl-CoA + Glycerol 3-phosphate => Coenzyme A + LPA(22:0/0:0); enzyme: Dihydroxyacetone phosphate acyltransferase (GNPAT)
3. Transport: LPA(22:0/0:0) [Mitochondrial Outer Membrane] => LPA(22:0/0:0) [Endoplasmic Reticulum Membrane]
4. LPA(22:0/0:0) + Erucoyl-CoA => Coenzyme A + PA(22:0/22:1(13Z)); enzyme: 1-acyl-sn-glycerol-3-phosphate acyltransferase alpha (AGPAT1)
5. Water + PA(22:0/22:1(13Z)) => DG(22:0/22:1(13Z)/0:0) + Phosphate; enzyme: Lipin 1 (LPIN1)
6. DG(22:0/22:1(13Z)/0:0) + Erucoyl-CoA => Coenzyme A + TG(22:0/22:1(13Z)/22:1(13Z)); enzyme: Diacylglycerol O-acyltransferase 1 (DGAT1)

## Linked pathways
Glycolysis via Dihydroxyacetone phosphate

## Proteins
Glycerol-3-phosphate dehydrogenase [NAD(+)], cytoplasmic (GPD1, Q5EA88); Dihydroxyacetone phosphate acyltransferase (GNPAT, A4IF87); Lipin 1 (LPIN1, E1BPE8); Diacylglycerol O-acyltransferase 1 (DGAT1, Q8MK44); 1-acyl-sn-glycerol-3-phosphate acyltransferase alpha (AGPAT1, Q95JH2)

## Metabolites
Coenzyme A; DG(22:0/22:1(13Z)/0:0); Dihydroxyacetone phosphate; Docosanoyl-CoA; Erucoyl-CoA; Glycerol 3-phosphate; Hydrogen Ion; LPA(22:0/0:0); NAD; NADH; PA(22:0/22:1(13Z)); Phosphate; TG(22:0/22:1(13Z)/22:1(13Z)); Water